Ascorbate and aldarate metabolism in Clostridioides difficile BI1
Subsystem of 699034.5 (emmamglass/PATHGENN), a genome-scale metabolic model of Clostridioides difficile BI1. It holds 5 reactions and 14 genes.
The model file names no subsystems; reactions are grouped by the subsystem or pathway that their identifiers have in BiGG, VMH, KEGG or MetaCyc, so a group may be only a fragment of its pathway.
Gene identifiers with a prefix, such as dpm:FNV33_02195, appear to be sequence matches in KEGG and can belong to other species.

1. rxn07486 (rxn07486_c), EC 2.7.1.69
   L-Ascorbate + Protein N-pros-phosphohistidine <=> L-Ascorbate 6-phosphate + Protein histidine  (cytosol)
   Genes: dpm:FNV33_02195 or bcir:C2I06_15950 or cdf:CD630_36290 or pih:UB51_09680 or cdc:CD196_2392 or sga:GALLO_2114 or crn:CAR_c15250 or stb:SGPB_1907 or cdf:CD630_36300 or cdf:CD630_25550

2. L-Galactose:Nad+ 1-Oxidoreductase (rxn07490_c), EC 1.1.1.122, 1.1.1.316
   L-Galactose + NAD <=> L-Galactono-1,4-lactone + NADH + H+  (cytosol)
   Genes: rxy:Rxyl_3006 or pbk:Back11_08380

3. D-Glucuronolactone:NAD+ oxidoreductase (rxn02122_c), EC 1.2.1.3
   Glucurone + 2 H2O + NAD <=> D-Glucarate + NADH + 3 H+  (cytosol)
   Genes: cdc:CD196_2070

4. 5-Dehydro-4-deoxy-D-glucarate tartronate-semialdehyde-lyase (rxn01990_c), EC 4.1.2.20
   5-Dehydro-4-deoxy-D-glucarate <=> Tartronate semialdehyde + Pyruvate  (cytosol)
   Genes: cdc:CD196_1881

5. rxn02346 (rxn02346_c), EC 4.1.2.20
   Pyruvate + Tartronate semialdehyde <=> 2-Dehydro-3-deoxy-D-glucarate  (cytosol)
   Genes: cdc:CD196_1881